Path2Models BMID000000141951: Glyoxylate and dicarboxylate metabolism
Organism: Lactobacillus plantarum (strain ATCC BAA-793 / NCIMB 8826 / WCFS1)
9 reactions and 13 genes.
The model assigns no subsystems; reactions are grouped by the KEGG pathway of their KEGG reaction, so a group may be only a fragment of its pathway. Arrows are two-way because the pipeline did not curate directions.

1. L-Glutamate:ammonia ligase (ADP-forming) (MNXR32767_i), EC 6.3.1.2
   H(+) + L-glutamine zwitterion + ADP + phosphate <=> NH4(+) + ATP + L-glutamate  (intracellular)
   Genes: lp_1581

2. glycine synthase (MNXR2758_i), EC 1.4.4.2, 1.8.1.4, 2.1.2.10
   glycine + (6S)-5,6,7,8-tetrahydrofolate + NAD(+) <=> NADH(2-) + CO(2) + NH4(+) + (6R)-5,10-methylenetetrahydrofolate  (intracellular)
   Genes: lp_2353

3. 5,10-Methylenetetrahydrofolate:glycine hydroxymethyltransferase (MNXR2619_i), EC 2.1.2.1
   (6R)-5,10-methylenetetrahydrofolate + H2O + glycine <=> L-serine + (6S)-5,6,7,8-tetrahydrofolate  (intracellular)
   Genes: lp_2375

4. L-Serine:glyoxylate aminotransferase (MNXR5465_i), EC 2.6.1.45
   L-serine + glyoxylate <=> glycine + 3-hydroxypyruvate  (intracellular)
   Genes: lp_2375

5. ATP:(R)-glycerate 3-phosphotransferase (MNXR2756_i), EC 2.7.1.31
   H(+) + 3-phospho-D-glycerate + ADP <=> D-glycerate + ATP  (intracellular)
   Genes: lp_3266

6. (R,R)-tartrate hydro-lyase (oxaloacetate-forming) (MNXR4981_i), EC 4.2.1.32, 4.2.1.81
   H2O + oxaloacetate <=> L-tartrate  (intracellular)
   Genes: lp_1089 or lp_1090

7. 2-Phosphoglycolate phosphohydrolase (MNXR4193_i), EC 3.1.3.18
   H2O + 2-phosphonatoglycolate(3-) <=> glycolate + phosphate  (intracellular)
   Genes: lp_0872 or lp_1932 or lp_3544

8. hydrogen-peroxide:hydrogen-peroxide oxidoreductase (MNXR1045_i), EC 1.11.1.21, 1.11.1.6
   2 H2O + dioxygen <=> 2 hydrogen peroxide  (intracellular)
   Genes: lp_3578

9. acetyl-CoA:oxaloacetate C-acetyltransferase (thioester-hydrolysing) (MNXR1298_i), EC 2.3.3.1, 2.3.3.3, 4.1.3.7
   H2O + acetyl-CoA(4-) + oxaloacetate <=> H(+) + CoA + citrate  (intracellular)
   Genes: lp_1107 or lp_1108 or lp_1109

Genes: lp_1581, lp_3266, lp_2375, lp_1089, lp_1090, lp_0872, lp_1932, lp_3544, lp_2353, lp_3578, lp_1107, lp_1108, lp_1109